One subsystem of 2420309.3 (emmamglass/PATHGENN), a genome-scale metabolic model of Streptococcus sp. FDAARGOS_521: 36 reactions and 19 genes.
The model file names no subsystems; reactions are grouped by the subsystem or pathway that their identifiers have in BiGG, VMH, KEGG or MetaCyc, so a group may be only a fragment of its pathway.
The model names genes by KEGG entries, such as sag:SAG0346. These are probably homologs, not this organism's own genes.

- NAD + Butyryl-ACP ⇌ NADH + 2 H+ + But-2-enoyl-[acyl-carrier protein] in the cytosol. 2enoyl-acp reductase (c4:0) (EC 1.3.1.9, 2.3.1.86), encoded by sag:SAG0346.
- (R)-3-Hydroxybutanoyl-[acyl-carrier protein] ⇌ H2O + But-2-enoyl-[acyl-carrier protein] in the cytosol. Crotonoyl-[Acyl-Carrier-Protein] Hydratase (EC 4.2.1.58), encoded by sag:SAG0351 or sag:SAG0666.
- Myristoyl-ACP + NAD ⇌ (2E)-Tetradecenoyl-[acp] + NADH + 2 H+ in the cytosol. C-acyltransferase(decarboxylating, oxoacyl- and enoyl-reducing) (EC 1.3.1.9, 2.3.1.86), encoded by sag:SAG0346.
- HMA ⇌ H2O + (2E)-Tetradecenoyl-[acp] in the cytosol. Fatty-Acid Synthase (EC 2.3.1.85, 2.3.1.86, 4.2.1.59), encoded by sag:SAG0351 or sag:SAG0666.
- Dodecanoyl-ACP + NAD ⇌ (2E)-Dodecenoyl-[acp] + NADH + 2 H+ in the cytosol. Trans Dodec-2-Enoyl-[Acp] Reductase (EC 1.3.1.9, 2.3.1.86), encoded by sag:SAG0346.
- D-3-Hydroxydodecanoyl-[acp] ⇌ H2O + (2E)-Dodecenoyl-[acp] in the cytosol. Fatty-Acid Synthase (EC 2.3.1.85, 2.3.1.86, 4.2.1.58), encoded by sag:SAG0351 or sag:SAG0666.
- hexadecanoyl-acp + NAD ⇌ (2E)-Hexadecenoyl-[acp] + NADH + H+ in the cytosol. 2enoyl-acp reductase (c16:0) (EC 1.3.1.9, 2.3.1.86), encoded by sag:SAG0346.
- 2 H+ + R-3-hydroxypalmitoyl-acyl-carrierprotein- ⇌ H2O + (2E)-Hexadecenoyl-[acp] in the cytosol. Fatty-Acid Synthase (EC 2.3.1.85, 2.3.1.86, 4.2.1.61), encoded by sag:SAG0351 or sag:SAG0666.
- Octanoyl-ACP + NAD ⇌ (2E)-Octenoyl-[acp] + NADH + H+ in the cytosol. Trans Oct-2-Enoyl-[Acp] Reductase (EC 1.3.1.9, 2.3.1.86), encoded by sag:SAG0346.
- (R)-3-Hydroxyoctanoyl-[acyl-carrier protein] ⇌ H2O + (2E)-Octenoyl-[acp] in the cytosol. Fatty-Acid Synthase (EC 2.3.1.85, 2.3.1.86, 4.2.1.58), encoded by sag:SAG0351 or sag:SAG0666.
- Decanoyl-ACP + NAD ⇌ (2E)-Decenoyl-[acp] + NADH + 2 H+ in the cytosol. 2enoyl-acp reductase (c10:0) (EC 1.3.1.9, 2.3.1.86), encoded by sag:SAG0346.
- (2E)-Decenoyl-[acp] ⇌ cis-3-Decenoyl-[acyl-carrier protein] in the cytosol. decenoyl-[acyl-carrier-protein] delta2-trans-delta3-cis-isomerase (EC 5.3.3.14), encoded by sag:SAG0342.
- (R)-3-Hydroxydecanoyl-[acyl-carrier protein] ⇌ H2O + H+ + (2E)-Decenoyl-[acp] in the cytosol. Fatty-Acid Synthase (EC 2.3.1.85, 2.3.1.86, 4.2.1.58), encoded by sag:SAG0351 or sag:SAG0666.
- Hexanoyl-ACP + NAD ⇌ (2E)-Hexenoyl-[acp] + NADH + H+ in the cytosol. Trans Hex-2-Enoyl-[Acp]-Reductase (EC 1.3.1.9, 2.3.1.86), encoded by sag:SAG0346.
- D-3-Hydroxyhexanoyl-[acp] ⇌ H2O + (2E)-Hexenoyl-[acp] in the cytosol. Fatty-Acid Synthase (EC 2.3.1.85, 2.3.1.86, 4.2.1.58), encoded by sag:SAG0351 or sag:SAG0666.
- ATP + Acetyl-CoA + H2CO3 → ADP + Phosphate + Malonyl-CoA + H+ in the cytosol. ACCOACr (EC 6.4.1.2), encoded by sag:SAG0354 or sag:SAG0353 or sag:SAG0352 or sag:SAG0350.
- ACP + H+ + Malonyl-CoA ⇌ Malonyl-acyl-carrierprotein- + CoA in the cytosol. FabD (EC 2.3.1.39, 2.3.1.85, 2.3.1.86), encoded by sag:SAG0347 or fno:Fnod_0611.
- Butyryl-ACP + Malonyl-acyl-carrierprotein- ⇌ CO2 + 3-Oxohexanoyl-[acp] + ACP in the cytosol. 3-oxo-hexanoyl-[acyl-carrier protein] synthase (EC 2.3.1.179, 2.3.1.180, 2.3.1.41), encoded by sag:SAG0349 or bmq:BMQ_pBM50048 or aok:A3BBH6_12050.
- D-3-Hydroxyhexanoyl-[acp] + NADP ⇌ 3-Oxohexanoyl-[acp] + NADPH in the cytosol. 3-Hydroxyhexanoyl-[Acyl-Carrier Protein] Reductase (EC 1.1.1.100, 2.3.1.85, 2.3.1.86), encoded by sag:SAG1544 or sag:SAG0348 or tte:TTE1472.
- H2O + Octanoyl-ACP ⇌ octanoate + H+ + ACP in the cytosol. Fatty-Acyl-Acp Hydrolase (N-C8:0) (EC 3.1.2.-, 3.1.2.14), encoded by sag:SAG0891.
- H2O + Decanoyl-ACP ⇌ Decanoate + H+ + ACP in the cytosol. Fatty-Acyl-Acp Hydrolase (N-C10:0) (EC 3.1.2.-, 3.1.2.14), encoded by sag:SAG0891.
- H2O + Dodecanoyl-ACP ⇌ ddca + H+ + ACP in the cytosol. 3.1.2.21-RXN (EC 3.1.2.14), encoded by sag:SAG0891.
- Myristoyl-ACP + Malonyl-acyl-carrierprotein- ⇌ CO2 + 3-oxohexadecanoyl-acp + ACP in the cytosol. 3-oxoacyl-[acyl-carrier-protein] synthase (EC 2.3.1.179, 2.3.1.180, 2.3.1.41), encoded by sag:SAG0349 or bmq:BMQ_pBM50048 or aok:A3BBH6_12050.
- R-3-hydroxypalmitoyl-acyl-carrierprotein- + NADP + 2 H+ ⇌ 3-oxohexadecanoyl-acp + NADPH in the cytosol. (3R)-3-Hydroxypalmitoyl-[acyl-carrier-protein]:NADP+ oxidoreductase (EC 1.1.1.100, 2.3.1.85, 2.3.1.86), encoded by sag:SAG1544 or sag:SAG0348 or tte:TTE1472.
- Octanoyl-ACP + Malonyl-acyl-carrierprotein- ⇌ CO2 + 3-oxodecanoyl-acp + ACP in the cytosol. 3-oxo-decanoyl-[acyl-carrier protein] synthase (EC 2.3.1.179, 2.3.1.180, 2.3.1.41), encoded by sag:SAG0349 or bmq:BMQ_pBM50048 or aok:A3BBH6_12050.
- (R)-3-Hydroxydecanoyl-[acyl-carrier protein] + NADP ⇌ 3-oxodecanoyl-acp + NADPH + H+ in the cytosol. (3R)-3-Hydroxydecanoyl-[acyl-carrier-protein]:NADP+ oxidoreductase (EC 1.1.1.100, 2.3.1.85, 2.3.1.86), encoded by sag:SAG1544 or sag:SAG0348 or tte:TTE1472.
- Dodecanoyl-ACP + Malonyl-acyl-carrierprotein- ⇌ CO2 + 3-oxotetradecanoyl-acp + ACP in the cytosol. Beta-Ketoacyl-Acp Synthetase (EC 2.3.1.179, 2.3.1.180, 2.3.1.41), encoded by sag:SAG0349 or bmq:BMQ_pBM50048 or aok:A3BBH6_12050.
- HMA + NADP ⇌ 3-oxotetradecanoyl-acp + NADPH in the cytosol. 3-Oxo-Meristoyl-[Acyl-Carrier Protein] Reductase (EC 1.1.1.100, 2.3.1.85, 2.3.1.86), encoded by sag:SAG1544 or sag:SAG0348 or tte:TTE1472.
- H+ + Hexanoyl-ACP + Malonyl-acyl-carrierprotein- ⇌ CO2 + 3-oxooctanoyl-acp + ACP in the cytosol. 3-oxo-octanoyl-[acyl-carrier protein] synthase (EC 2.3.1.179, 2.3.1.180, 2.3.1.41), encoded by sag:SAG0349 or bmq:BMQ_pBM50048 or aok:A3BBH6_12050.
- (R)-3-Hydroxyoctanoyl-[acyl-carrier protein] + NADP ⇌ 3-oxooctanoyl-acp + NADPH + H+ in the cytosol. (3R)-3-Hydroxyoctanoyl-[acyl-carrier-protein]:NADP+ oxidoreductase (EC 1.1.1.100, 2.3.1.85, 2.3.1.86), encoded by sag:SAG1544 or sag:SAG0348 or tte:TTE1472.
- Acetyl-ACP + Malonyl-acyl-carrierprotein- ⇌ CO2 + Acetoacetyl-ACP + ACP in the cytosol. Acetoacetyl-[Acyl-Carrier Protein] Synthase (EC 2.3.1.179, 2.3.1.180, 2.3.1.41), encoded by sag:SAG0349 or bmq:BMQ_pBM50048 or aok:A3BBH6_12050.
- (R)-3-Hydroxybutanoyl-[acyl-carrier protein] + NADP ⇌ Acetoacetyl-ACP + NADPH in the cytosol. (3R)-3-Hydroxybutanoyl-[acyl-carrier protein]:NADP+ oxidoreductase (EC 1.1.1.100, 2.3.1.85, 2.3.1.86), encoded by sag:SAG1544 or sag:SAG0348 or tte:TTE1472.
- Decanoyl-ACP + Malonyl-acyl-carrierprotein- ⇌ CO2 + 3-oxododecanoyl-acp + ACP in the cytosol. 3-oxo-dodecanoyl-[acyl-carrier protein] synthase (EC 2.3.1.179, 2.3.1.180, 2.3.1.41), encoded by sag:SAG0349 or bmq:BMQ_pBM50048 or aok:A3BBH6_12050.
- D-3-Hydroxydodecanoyl-[acp] + NADP ⇌ 3-oxododecanoyl-acp + NADPH in the cytosol. 3-Oxo-Dodecanoyl-[Acyl-Carrier Protein] Reductase (EC 1.1.1.100, 2.3.1.85, 2.3.1.86), encoded by sag:SAG1544 or sag:SAG0348 or tte:TTE1472.
- H+ + hexadecanoyl-acp + Malonyl-acyl-carrierprotein- ⇌ 3-Oxostearoyl-[acp] + CO2 + ACP in the cytosol. 3-Oxoacyl-[Acyl-Carrier-Protein] Synthase Homolog (EC 2.3.1.-, 2.3.1.179, 2.3.1.41), encoded by sag:SAG0349 or bmq:BMQ_pBM50048 or aok:A3BBH6_12050.
- Palmitate + ATP + CoA → Palmitoyl-CoA + PPi + AMP + H+ in the cytosol. Acyl-Coenzyme A Ligase (EC 6.2.1.3), encoded by hhc:M911_15800 or sag:SAG0467.

Subsystem: Fatty acid biosynthesis